Lactobacillus sakei strain RI-410 (Tjmoutinho/Lactobacillus): Glycerolipid metabolism
Organism: Latilactobacillus sakei
3 reactions and 7 genes.
The model file names no subsystems; reactions are grouped by the subsystem or pathway that their identifiers have in BiGG, VMH, KEGG or MetaCyc, so a group may be only a fragment of its pathway.

- ATP + Glycerol <-> ADP + H+ + Glycerol-3-phosphate in the cytosol. ATP:glycerol 3-phosphotransferase (EC 2.7.1.30), encoded by 1599__SBML_DOT)SBML_DOT__peg_._648.
- NAD + Glycerol <-> NADH + H+ + D-Glyceraldehyde in the cytosol. Glycerol:NAD+ oxidoreductase (EC 1.1.1.-, 1.1.1.1, 1.1.1.21), encoded by 1599__SBML_DOT)SBML_DOT__peg_._503 or 1599__SBML_DOT)SBML_DOT__peg_._685 or 1599__SBML_DOT)SBML_DOT__peg_._69 or 1599__SBML_DOT)SBML_DOT__peg_._950.
- NAD + 1,3-Propanediol <-> NADH + H+ + 3-Hydroxypropanal in the cytosol. propane-1,3-diol:NAD+ 1-oxidoreductase (EC 1.1.1.202), encoded by 1599__SBML_DOT)SBML_DOT__peg_._1127 or 1599__SBML_DOT)SBML_DOT__peg_._1127.